Pentose phosphate pathway in an organism or community that the file does not name
Subsystem of enhyadrae_protein (tomstoten/bionetwork_project), a genome-scale metabolic model of an organism or community that the file does not name. It holds 10 reactions and 7 genes.
The model file names no subsystems; reactions are grouped by the subsystem or pathway that their identifiers have in BiGG, VMH, KEGG or MetaCyc, so a group may be only a fragment of its pathway.
Gene identifiers with a prefix, such as mphc:DMC14_002855, appear to be sequence matches in KEGG and can belong to other species.

1. Phosphoglucomutase, EC 5.4.2.2, 5.4.2.7
   Ribose 1-phosphate ⇌ alpha-D-Ribose 5-phosphate  (cytosol)
   Genes: mphc:DMC14_002855

2. Transketolase, EC 2.2.1.1
   D-Xylulose5-phosphate + alpha-D-Ribose 5-phosphate ⇌ Sedoheptulose7-phosphate + Glyceraldehyde3-phosphate  (cytosol)
   Genes: mphc:DMC14_001695

3. D-Fructose 6-phosphate:D-glyceraldehyde-3-phosphate glycolaldehyde transferase, EC 2.2.1.1
   D-Xylulose5-phosphate + D-Erythrose4-phosphate ⇌ Glyceraldehyde3-phosphate + 6-O-phosphonato-beta-D-fructofuranose  (cytosol)
   Genes: mphc:DMC14_001695

4. 2-Deoxy-D-Ribose-5-Phosphate Acetaldehyde-Lyase (D-Glyceraldehyde-3-Phosphate-Forming), EC 4.1.2.4
   deoxyribose-5-phosphate ⇌ Acetaldehyde + Glyceraldehyde3-phosphate  (cytosol)
   Genes: marg:MARG145_0382

5. 2-Deoxy-D-ribose 1-phosphate 1,5-phosphomutase, EC 5.4.2.7
   deoxyribose-1-phosphate ⇌ deoxyribose-5-phosphate  (cytosol)
   Genes: mphc:DMC14_002855

6. D-Ribose 1,5-phosphomutase, EC 5.4.2.2, 5.4.2.7
   Ribose 1-phosphate ⇌ ribose-5-phosphate  (cytosol)

7. 5-phosphoribose isomerase, EC 5.3.1.6
   ribose-5-phosphate ⇌ D-Ribulose5-phosphate  (cytosol)
   Genes: mphc:DMC14_002640

8. Erythrose-4-Phosphate Epimerase, EC 5.1.3.1
   D-Ribulose5-phosphate ⇌ D-Xylulose5-phosphate  (cytosol)
   Genes: mphc:DMC14_002670

9. D-Xylulose 5-Phosphate D-Glyceraldehyde-3-Phosphate-Lyase (Adding Phosphate; Acetyl-Phosphate-Forming), EC 4.1.2.22, 4.1.2.9
   Phosphate + D-Xylulose5-phosphate → H2O + Glyceraldehyde3-phosphate + Acetylphosphate  (cytosol)
   Genes: mphc:DMC14_001165

10. 5-phosphoribose pyrophosphorylase, EC 2.7.6.1
   ATP + ribose-5-phosphate ⇌ AMP + H+ + PRPP  (cytosol)
   Genes: mphc:DMC14_002495

Genes: mphc:DMC14_002640, mphc:DMC14_002855, mphc:DMC14_001695, mphc:DMC14_001165, mphc:DMC14_002670, mphc:DMC14_002495, marg:MARG145_0382